# Folate biosynthesis - Commensalibacter melissae AMU001
KEGG pathway coq00790
Organism: Commensalibacter melissae AMU001 (Prokaryotes > Bacteria > Alphaproteobacteria > Commensalibacter)
Derived from the reference map by orthology, which does not show that the pathway is active here.
Class: Metabolism > Metabolism of cofactors and vitamins

## PreQ1 biosynthesis, GTP => 7-Aminomethyl-7-deazaguanine (module M00988, complete in this genome)
1. GTP => Formamidopyrimidine nucleoside triphosphate. GTP + H2O <=> Formamidopyrimidine nucleoside triphosphate (R00428, EC 3.5.4.16). Catalysed by GTP cyclohydrolase IA: folE (D9V35_00085).
2. Formamidopyrimidine nucleoside triphosphate => 2,5-Diaminopyrimidine nucleoside triphosphate. Formamidopyrimidine nucleoside triphosphate + H2O <=> 2,5-Diaminopyrimidine nucleoside triphosphate + Formate (R05046, EC 3.5.4.16). Catalysed by GTP cyclohydrolase IA: folE.
3. 2,5-Diaminopyrimidine nucleoside triphosphate <=> 2,5-Diamino-6-(5'-triphosphoryl-3',4'-trihydroxy-2'-oxopentyl)-amino-4-oxopyrimidine (R05048, EC 3.5.4.16). Catalysed by GTP cyclohydrolase IA: folE.
4. 2,5-Diamino-6-(5'-triphosphoryl-3',4'-trihydroxy-2'-oxopentyl)-amino-4-oxopyrimidine => 7,8-Dihydroneopterin 3'-triphosphate. 7,8-Dihydroneopterin 3'-triphosphate + H2O <=> 2,5-Diamino-6-(5'-triphosphoryl-3',4'-trihydroxy-2'-oxopentyl)-amino-4-oxopyrimidine (R04639, EC 3.5.4.16). Catalysed by GTP cyclohydrolase IA: folE.
5. 7,8-Dihydroneopterin 3'-triphosphate => 6-Carboxy-5,6,7,8-tetrahydropterin. 7,8-Dihydroneopterin 3'-triphosphate + H2O <=> 6-Carboxy-5,6,7,8-tetrahydropterin + Acetaldehyde + Triphosphate (R09959, EC 4.1.2.50). Catalysed by 6-pyruvoyltetrahydropterin/6-carboxytetrahydropterin synthase: D9V35_09135.
6. 6-Carboxy-5,6,7,8-tetrahydropterin => 7-Carboxy-7-carbaguanine. 6-Carboxy-5,6,7,8-tetrahydropterin <=> 7-Carboxy-7-carbaguanine + Ammonia (R10002, EC 4.3.99.3). Catalysed by 7-carboxy-7-deazaguanine synthase: queE (D9V35_09125).
7. 7-Carboxy-7-carbaguanine => 7-Cyano-7-carbaguanine. 2 ATP + Ammonia + 7-Carboxy-7-carbaguanine <=> 2 AMP + 2 Diphosphate + 7-Cyano-7-carbaguanine (R09978, EC 6.3.4.20). Catalysed by 7-cyano-7-deazaguanine synthase: queC (D9V35_09130).
8. 7-Cyano-7-carbaguanine => 7-Aminomethyl-7-carbaguanine. 7-Aminomethyl-7-carbaguanine + 2 NADP+ <=> 7-Cyano-7-carbaguanine + 2 NADPH + 2 H+ (R07605, EC 1.7.1.13). Catalysed by 7-cyano-7-deazaguanine reductase: queF (D9V35_07915).

## Molybdenum cofactor biosynthesis, GTP => molybdenum cofactor (module M00880, complete in this genome)
1. GTP => (8S)-3',8-Cyclo-7,8-dihydroguanosine 5'-triphosphate. GTP + S-Adenosyl-L-methionine + Reduced acceptor <=> (8S)-3',8-Cyclo-7,8-dihydroguanosine 5'-triphosphate + 5'-Deoxyadenosine + L-Methionine + Acceptor (R09394, EC 4.1.99.22). Catalysed by GTP 3',8-cyclase: moaA (D9V35_08640).
2. (8S)-3',8-Cyclo-7,8-dihydroguanosine 5'-triphosphate => Precursor Z. (8S)-3',8-Cyclo-7,8-dihydroguanosine 5'-triphosphate + H2O <=> Precursor Z + Diphosphate (R11372, EC 4.6.1.17). Catalysed by cyclic pyranopterin monophosphate synthase: moaC (D9V35_08610).
3. Precursor Z => Molybdopterin. Precursor Z + 2 Thiocarboxy-[sulfur-carrier protein] <=> Molybdopterin + 2 Sulfur-carrier protein (R09395, EC 2.8.1.12). Catalysed by molybdopterin synthase catalytic subunit: D9V35_08620.
4. Molybdopterin => Adenylated molybdopterin. ATP + Molybdopterin <=> Diphosphate + Adenylated molybdopterin (R09726, EC 2.7.7.75). Catalysed by molybdopterin adenylyltransferase: D9V35_08635.
5. Adenylated molybdopterin => Molybdoenzyme molybdenum cofactor. Adenylated molybdopterin + Molybdate <=> Molybdoenzyme molybdenum cofactor + AMP + H2O (R09735, EC 2.10.1.1). Catalysed by molybdopterin molybdotransferase: D9V35_08630.

## Tetrahydrofolate biosynthesis, GTP => THF (module M00126, partly present)
1. GTP => Formamidopyrimidine nucleoside triphosphate. Reaction R00428 (folE), as in step 1 of module M00988.
2. Formamidopyrimidine nucleoside triphosphate => 2,5-Diaminopyrimidine nucleoside triphosphate. Reaction R05046 (folE), as in step 2 of module M00988.
3. 2,5-Diaminopyrimidine nucleoside triphosphate => 2,5-Diamino-6-(5'-triphosphoryl-3',4'-trihydroxy-2'-oxopentyl)-amino-4-oxopyrimidine. Reaction R05048 (folE), as in step 3 of module M00988.
4. 2,5-Diamino-6-(5'-triphosphoryl-3',4'-trihydroxy-2'-oxopentyl)-amino-4-oxopyrimidine => 7,8-Dihydroneopterin 3'-triphosphate. Reaction R04639 (folE), as in step 4 of module M00988.
5. 7,8-Dihydroneopterin 3'-triphosphate => Dihydroneopterin phosphate. Reaction R04638. No gene is listed for this step.
6. Dihydroneopterin phosphate => 7,8-Dihydroneopterin. Reaction R04621. No gene is listed for this step.
7. 7,8-Dihydroneopterin => 6-(Hydroxymethyl)-7,8-dihydropterin. 7,8-Dihydroneopterin <=> Glycolaldehyde + 6-(Hydroxymethyl)-7,8-dihydropterin (R03504, EC 4.1.2.25). Catalysed by 7,8-dihydroneopterin aldolase/epimerase/oxygenase: folB (D9V35_03035).
8. 6-(Hydroxymethyl)-7,8-dihydropterin => 6-Hydroxymethyl-7,8-dihydropterin diphosphate. ATP + 6-(Hydroxymethyl)-7,8-dihydropterin <=> AMP + 6-Hydroxymethyl-7,8-dihydropterin diphosphate (R03503, EC 2.7.6.3). Catalysed by 2-amino-4-hydroxy-6-hydroxymethyldihydropteridine diphosphokinase: folK (D9V35_05635).
9. From the product of step 7: 6-(Hydroxymethyl)-7,8-dihydropterin => Dihydropteroate. 6-(Hydroxymethyl)-7,8-dihydropterin + 4-Aminobenzoate <=> Dihydropteroate + H2O (R03066, EC 2.5.1.15). Catalysed by dihydropteroate synthase: folP (D9V35_03385).
10. From the product of step 8: 6-Hydroxymethyl-7,8-dihydropterin diphosphate => Dihydropteroate. 6-Hydroxymethyl-7,8-dihydropterin diphosphate + 4-Aminobenzoate <=> Diphosphate + Dihydropteroate (R03067, EC 2.5.1.15). Catalysed by dihydropteroate synthase: folP.
11. Dihydropteroate => Dihydrofolate. ATP + Dihydropteroate + L-Glutamate <=> ADP + Orthophosphate + Dihydrofolate (R02237, EC 6.3.2.12, 6.3.2.17). Catalysed by dihydrofolate synthase / folylpolyglutamate synthase: D9V35_08775.
12. Dihydrofolate <=> Tetrahydrofolate. Reaction R00936 or R00939. No gene is listed for this step.

## Further reactions
* GTP => 2,5-Diamino-6-(5-phospho-D-ribosylamino)pyrimidin-4(3H)-one. GTP + 4 H2O <=> Formate + 2,5-Diamino-6-(5-phospho-D-ribosylamino)pyrimidin-4(3H)-one + 2 Orthophosphate (R00425, EC 3.5.4.25). Catalysed by 3,4-dihydroxy 2-butanone 4-phosphate synthase / GTP cyclohydrolase II: ribB (D9V35_02425).
* 7,8-Dihydroneopterin 3'-triphosphate => 6-Pyruvoyltetrahydropterin. 7,8-Dihydroneopterin 3'-triphosphate <=> 6-Pyruvoyltetrahydropterin + Triphosphate (R04286, EC 4.2.3.12). Catalysed by 6-pyruvoyltetrahydropterin/6-carboxytetrahydropterin synthase: D9V35_09135.
* 7,8-Dihydroneopterin => 7,8-Dihydroxanthopterin. 7,8-Dihydroneopterin + Oxygen <=> 7,8-Dihydroxanthopterin + Formate + Glycolaldehyde (R11037, EC 1.13.11.81). Catalysed by 7,8-dihydroneopterin aldolase/epimerase/oxygenase: folB.
* 7,8-Dihydroneopterin <=> 7,8-Dihydromonapterin (R11073, EC 5.1.99.8). Catalysed by 7,8-dihydroneopterin aldolase/epimerase/oxygenase: folB.
* Tetrahydrofolate <=> THF-L-glutamate. ATP + Tetrahydrofolate + L-Glutamate <=> ADP + Orthophosphate + THF-L-glutamate (R00942, EC 6.3.2.17). Catalysed by dihydrofolate synthase / folylpolyglutamate synthase: D9V35_08775.
* Molybdoenzyme molybdenum cofactor => Guanylyl molybdenum cofactor. Molybdoenzyme molybdenum cofactor + GTP <=> Guanylyl molybdenum cofactor + Diphosphate (R11581, EC 2.7.7.77). Catalysed by molybdenum cofactor guanylyltransferase: mobA (D9V35_08625).
* Chorismate => 4-Amino-4-deoxychorismate. Chorismate + L-Glutamine <=> 4-Amino-4-deoxychorismate + L-Glutamate (R01716, EC 2.6.1.85). Catalysed by para-aminobenzoate synthetase / 4-amino-4-deoxychorismate lyase: pabB (D9V35_01345).
* 4-Amino-4-deoxychorismate => 4-Aminobenzoate. 4-Amino-4-deoxychorismate <=> 4-Aminobenzoate + Pyruvate (R05553, EC 4.1.3.38). Catalysed by para-aminobenzoate synthetase / 4-amino-4-deoxychorismate lyase: pabB.
* THF-polyglutamate <=> THF-polyglutamate. ATP + THF-polyglutamate(n) + L-Glutamate <=> ADP + Orthophosphate + THF-polyglutamate(n+1) (R04241, EC 6.3.2.17). Catalysed by dihydrofolate synthase / folylpolyglutamate synthase: D9V35_08775.

## Modules complete in this genome
* Molybdenum cofactor biosynthesis, GTP => molybdenum cofactor (M00880)
* PreQ1 biosynthesis, GTP => 7-Aminomethyl-7-deazaguanine (M00988)
